Cardiolipin Biosynthesis CL(15:0/19:0/22:0/24:0) (SMP0662581)

Organism: Rattus norvegicus
Category: Metabolite Pathway / Metabolic
Propagated by homology from SMP0222065

Summary
Cardiolipin (CL) is an important component of the inner mitochondrial membrane where it constitutes about 20% of the total lipid composition. It is essential for the optimal function of numerous enzymes that are involved in mitochondrial energy metabolism (Wikipedia). Cardiolipin biosynthesis occurs mainly in the mitochondria, but there also exists an alternative synthesis route for CDP-diacylglycerol that takes place in the endoplasmic reticulum. This second route may supplement this pathway. All membrane-localized enzymes are coloured dark green in the image. First, dihydroxyacetone phosphate (or glycerone phosphate) from glycolysis is used by the cytosolic enzyme glycerol-3-phosphate dehydrogenase [NAD(+)] to synthesize sn-glycerol 3-phosphate. Second, the mitochondrial outer membrane enzyme glycerol-3-phosphate acyltransferase esterifies an acyl-group to the sn-1 position of sn-glycerol 3-phosphate to form 1-acyl-sn-glycerol 3-phosphate (lysophosphatidic acid or LPA). Third, the enzyme 1-acyl-sn-glycerol-3-phosphate acyltransferase converts LPA into phosphatidic acid (PA or 1,2-diacyl-sn-glycerol 3-phosphate) by esterifying an acyl-group to the sn-2 position of the glycerol backbone. PA is then transferred to the inner mitochondrial membrane to continue cardiolipin synthesis. Fourth, magnesium-dependent phosphatidate cytidylyltransferase catalyzes the conversion of PA into CDP-diacylglycerol. Fifth, CDP-diacylglycerol--glycerol-3-phosphate 3-phosphatidyltransferase synthesizes phosphatidylglycerophosphate (PGP). Sixth, phosphatidylglycerophosphatase and protein-tyrosine phosphatase dephosphorylates PGP to form phosphatidylglycerol (PG). Last, cardiolipin synthase catalyzes the synthesis of cardiolipin by transferring a phosphatidyl group from a second CDP-diacylglycerol to PG. It requires a divalent metal cation cofactor.

References
PMID 15057822, PMID 22673903, PMID 15489334, PMID 15632090